Reactions with no subsystem in an organism or community that the file does not name (part 74 of 106)
Subsystem of modelKMX_Hemoglobin (edkerk/pcSecYeastSpecies), a genome-scale metabolic model of an organism or community that the file does not name. It holds 17128 reactions and 738 genes.

15098. r_KLMA_30199_peptide_translation
   813 ATP + 1626 H2O + 813 GTP + 21 Val-tRNA(Val) + 25 Ile-tRNA(Ile) + 35 Leu-tRNA(Leu) + 6 Trp-tRNA(Trp) + 13 Met-tRNA(Met) + 3 Cys-tRNA(Cys) + 11 His-tRNA(His) + 11 Tyr-tRNA(Tyr) + 40 Ala-tRNA(Ala) + 21 Asn-tRNA(Asn) + 8 Gln-tRNA(Gln) + 15 Gly-tRNA(Gly) + 36 Lys-tRNA(Lys) + 29 Phe-tRNA(Phe) + 12 Pro-tRNA(Pro) + 21 Ser-tRNA(Ser) + 16 Thr-tRNA(Thr) + 22 Asp-tRNA(Asp) + 16 s_0428 + 45 s_0748 -> 1626 H+ + 813 ADP + 1626 phosphate + 813 GDP + 21 tRNA(Val), cytoplasmic + 25 tRNA(Ile), cytoplasmic + 35 tRNA(Leu), cytoplasmic + 6 tRNA(Trp), cytoplasmic + 13 tRNA(Met), cytoplasmic + 3 tRNA(Cys), cytoplasmic + 11 tRNA(His), cytoplasmic + 11 tRNA(Tyr), cytoplasmic + 40 tRNA(Ala), cytoplasmic + 21 tRNA(Asn), cytoplasmic + 8 tRNA(Gln), cytoplasmic + 15 tRNA(Gly), cytoplasmic + 36 tRNA(Lys), cytoplasmic + 29 tRNA(Phe), cytoplasmic + 12 tRNA(Pro), cytoplasmic + 21 tRNA(Ser), cytoplasmic + 16 tRNA(Thr), cytoplasmic + 22 tRNA(Asp), cytoplasmic + KLMA 30199 peptide + 16 s_1583 + 45 s_1591  (cytoplasm)

15099. r_KLMA_30203_peptide_translation
   1033 ATP + 2066 H2O + 1033 GTP + 30 Val-tRNA(Val) + 25 Ile-tRNA(Ile) + 55 Leu-tRNA(Leu) + 7 Trp-tRNA(Trp) + 14 Met-tRNA(Met) + 8 Cys-tRNA(Cys) + 11 His-tRNA(His) + 29 Tyr-tRNA(Tyr) + 24 Ala-tRNA(Ala) + 24 Asn-tRNA(Asn) + 27 Gln-tRNA(Gln) + 23 Gly-tRNA(Gly) + 39 Lys-tRNA(Lys) + 28 Phe-tRNA(Phe) + 25 Pro-tRNA(Pro) + 31 Ser-tRNA(Ser) + 33 Thr-tRNA(Thr) + 31 Asp-tRNA(Asp) + 22 s_0428 + 30 s_0748 -> 2066 H+ + 1033 ADP + 2066 phosphate + 1033 GDP + 30 tRNA(Val), cytoplasmic + 25 tRNA(Ile), cytoplasmic + 55 tRNA(Leu), cytoplasmic + 7 tRNA(Trp), cytoplasmic + 14 tRNA(Met), cytoplasmic + 8 tRNA(Cys), cytoplasmic + 11 tRNA(His), cytoplasmic + 29 tRNA(Tyr), cytoplasmic + 24 tRNA(Ala), cytoplasmic + 24 tRNA(Asn), cytoplasmic + 27 tRNA(Gln), cytoplasmic + 23 tRNA(Gly), cytoplasmic + 39 tRNA(Lys), cytoplasmic + 28 tRNA(Phe), cytoplasmic + 25 tRNA(Pro), cytoplasmic + 31 tRNA(Ser), cytoplasmic + 33 tRNA(Thr), cytoplasmic + 31 tRNA(Asp), cytoplasmic + KLMA 30203 peptide + 22 s_1583 + 30 s_1591  (cytoplasm)

15100. r_KLMA_30204_peptide_translation
   1003 ATP + 2006 H2O + 1003 GTP + 49 Val-tRNA(Val) + 35 Ile-tRNA(Ile) + 49 Leu-tRNA(Leu) + 2 Trp-tRNA(Trp) + 12 Met-tRNA(Met) + 7 Cys-tRNA(Cys) + 9 His-tRNA(His) + 16 Tyr-tRNA(Tyr) + 34 Ala-tRNA(Ala) + 26 Asn-tRNA(Asn) + 10 Gln-tRNA(Gln) + 39 Gly-tRNA(Gly) + 33 Lys-tRNA(Lys) + 26 Phe-tRNA(Phe) + 28 Pro-tRNA(Pro) + 26 Ser-tRNA(Ser) + 20 Thr-tRNA(Thr) + 29 Asp-tRNA(Asp) + 23 s_0428 + 28 s_0748 -> 2006 H+ + 1003 ADP + 2006 phosphate + 1003 GDP + 49 tRNA(Val), cytoplasmic + 35 tRNA(Ile), cytoplasmic + 49 tRNA(Leu), cytoplasmic + 2 tRNA(Trp), cytoplasmic + 12 tRNA(Met), cytoplasmic + 7 tRNA(Cys), cytoplasmic + 9 tRNA(His), cytoplasmic + 16 tRNA(Tyr), cytoplasmic + 34 tRNA(Ala), cytoplasmic + 26 tRNA(Asn), cytoplasmic + 10 tRNA(Gln), cytoplasmic + 39 tRNA(Gly), cytoplasmic + 33 tRNA(Lys), cytoplasmic + 26 tRNA(Phe), cytoplasmic + 28 tRNA(Pro), cytoplasmic + 26 tRNA(Ser), cytoplasmic + 20 tRNA(Thr), cytoplasmic + 29 tRNA(Asp), cytoplasmic + KLMA 30204 peptide + 23 s_1583 + 28 s_1591  (cytoplasm)

15101. r_KLMA_30208_peptide_translation
   221 ATP + 442 H2O + 221 GTP + 5 Val-tRNA(Val) + 6 Ile-tRNA(Ile) + 10 Leu-tRNA(Leu) + 2 Trp-tRNA(Trp) + 4 Met-tRNA(Met) + Cys-tRNA(Cys) + 2 His-tRNA(His) + 2 Tyr-tRNA(Tyr) + 4 Ala-tRNA(Ala) + 8 Asn-tRNA(Asn) + 3 Gln-tRNA(Gln) + 7 Gly-tRNA(Gly) + 9 Lys-tRNA(Lys) + 10 Phe-tRNA(Phe) + Pro-tRNA(Pro) + 11 Ser-tRNA(Ser) + 8 Thr-tRNA(Thr) + 8 Asp-tRNA(Asp) + 4 s_0428 + 5 s_0748 -> 442 H+ + 221 ADP + 442 phosphate + 221 GDP + 5 tRNA(Val), cytoplasmic + 6 tRNA(Ile), cytoplasmic + 10 tRNA(Leu), cytoplasmic + 2 tRNA(Trp), cytoplasmic + 4 tRNA(Met), cytoplasmic + tRNA(Cys), cytoplasmic + 2 tRNA(His), cytoplasmic + 2 tRNA(Tyr), cytoplasmic + 4 tRNA(Ala), cytoplasmic + 8 tRNA(Asn), cytoplasmic + 3 tRNA(Gln), cytoplasmic + 7 tRNA(Gly), cytoplasmic + 9 tRNA(Lys), cytoplasmic + 10 tRNA(Phe), cytoplasmic + tRNA(Pro), cytoplasmic + 11 tRNA(Ser), cytoplasmic + 8 tRNA(Thr), cytoplasmic + 8 tRNA(Asp), cytoplasmic + KLMA 30208 peptide + 4 s_1583 + 5 s_1591  (cytoplasm)

15102. r_KLMA_30211_peptide_translation
   797 ATP + 1594 H2O + 797 GTP + 31 Val-tRNA(Val) + 21 Ile-tRNA(Ile) + 38 Leu-tRNA(Leu) + Trp-tRNA(Trp) + 9 Met-tRNA(Met) + 3 Cys-tRNA(Cys) + 6 His-tRNA(His) + 14 Tyr-tRNA(Tyr) + 31 Ala-tRNA(Ala) + 18 Asn-tRNA(Asn) + 18 Gln-tRNA(Gln) + 27 Gly-tRNA(Gly) + 43 Lys-tRNA(Lys) + 16 Phe-tRNA(Phe) + 26 Pro-tRNA(Pro) + 20 Ser-tRNA(Ser) + 14 Thr-tRNA(Thr) + 22 Asp-tRNA(Asp) + 9 s_0428 + 31 s_0748 -> 1594 H+ + 797 ADP + 1594 phosphate + 797 GDP + 31 tRNA(Val), cytoplasmic + 21 tRNA(Ile), cytoplasmic + 38 tRNA(Leu), cytoplasmic + tRNA(Trp), cytoplasmic + 9 tRNA(Met), cytoplasmic + 3 tRNA(Cys), cytoplasmic + 6 tRNA(His), cytoplasmic + 14 tRNA(Tyr), cytoplasmic + 31 tRNA(Ala), cytoplasmic + 18 tRNA(Asn), cytoplasmic + 18 tRNA(Gln), cytoplasmic + 27 tRNA(Gly), cytoplasmic + 43 tRNA(Lys), cytoplasmic + 16 tRNA(Phe), cytoplasmic + 26 tRNA(Pro), cytoplasmic + 20 tRNA(Ser), cytoplasmic + 14 tRNA(Thr), cytoplasmic + 22 tRNA(Asp), cytoplasmic + KLMA 30211 peptide + 9 s_1583 + 31 s_1591  (cytoplasm)

15103. r_KLMA_30221_peptide_translation
   1081 ATP + 2162 H2O + 1081 GTP + 36 Val-tRNA(Val) + 29 Ile-tRNA(Ile) + 51 Leu-tRNA(Leu) + 16 Trp-tRNA(Trp) + 21 Met-tRNA(Met) + 2 Cys-tRNA(Cys) + 25 His-tRNA(His) + 19 Tyr-tRNA(Tyr) + 20 Ala-tRNA(Ala) + 23 Asn-tRNA(Asn) + 15 Gln-tRNA(Gln) + 18 Gly-tRNA(Gly) + 33 Lys-tRNA(Lys) + 36 Phe-tRNA(Phe) + 25 Pro-tRNA(Pro) + 41 Ser-tRNA(Ser) + 28 Thr-tRNA(Thr) + 43 Asp-tRNA(Asp) + 30 s_0428 + 29 s_0748 -> 2162 H+ + 1081 ADP + 2162 phosphate + 1081 GDP + 36 tRNA(Val), cytoplasmic + 29 tRNA(Ile), cytoplasmic + 51 tRNA(Leu), cytoplasmic + 16 tRNA(Trp), cytoplasmic + 21 tRNA(Met), cytoplasmic + 2 tRNA(Cys), cytoplasmic + 25 tRNA(His), cytoplasmic + 19 tRNA(Tyr), cytoplasmic + 20 tRNA(Ala), cytoplasmic + 23 tRNA(Asn), cytoplasmic + 15 tRNA(Gln), cytoplasmic + 18 tRNA(Gly), cytoplasmic + 33 tRNA(Lys), cytoplasmic + 36 tRNA(Phe), cytoplasmic + 25 tRNA(Pro), cytoplasmic + 41 tRNA(Ser), cytoplasmic + 28 tRNA(Thr), cytoplasmic + 43 tRNA(Asp), cytoplasmic + KLMA 30221 peptide + 30 s_1583 + 29 s_1591  (cytoplasm)

15104. r_KLMA_30224_peptide_translation
   877 ATP + 1754 H2O + 877 GTP + 25 Val-tRNA(Val) + 21 Ile-tRNA(Ile) + 43 Leu-tRNA(Leu) + 5 Trp-tRNA(Trp) + 11 Met-tRNA(Met) + 2 Cys-tRNA(Cys) + 11 His-tRNA(His) + 10 Tyr-tRNA(Tyr) + 22 Ala-tRNA(Ala) + 23 Asn-tRNA(Asn) + 26 Gln-tRNA(Gln) + 21 Gly-tRNA(Gly) + 35 Lys-tRNA(Lys) + 17 Phe-tRNA(Phe) + 25 Pro-tRNA(Pro) + 53 Ser-tRNA(Ser) + 26 Thr-tRNA(Thr) + 18 Asp-tRNA(Asp) + 23 s_0428 + 21 s_0748 -> 1754 H+ + 877 ADP + 1754 phosphate + 877 GDP + 25 tRNA(Val), cytoplasmic + 21 tRNA(Ile), cytoplasmic + 43 tRNA(Leu), cytoplasmic + 5 tRNA(Trp), cytoplasmic + 11 tRNA(Met), cytoplasmic + 2 tRNA(Cys), cytoplasmic + 11 tRNA(His), cytoplasmic + 10 tRNA(Tyr), cytoplasmic + 22 tRNA(Ala), cytoplasmic + 23 tRNA(Asn), cytoplasmic + 26 tRNA(Gln), cytoplasmic + 21 tRNA(Gly), cytoplasmic + 35 tRNA(Lys), cytoplasmic + 17 tRNA(Phe), cytoplasmic + 25 tRNA(Pro), cytoplasmic + 53 tRNA(Ser), cytoplasmic + 26 tRNA(Thr), cytoplasmic + 18 tRNA(Asp), cytoplasmic + KLMA 30224 peptide + 23 s_1583 + 21 s_1591  (cytoplasm)

15105. r_KLMA_30225_peptide_translation
   683 ATP + 1366 H2O + 683 GTP + 21 Val-tRNA(Val) + 23 Ile-tRNA(Ile) + 26 Leu-tRNA(Leu) + 3 Trp-tRNA(Trp) + 15 Met-tRNA(Met) + 5 Cys-tRNA(Cys) + 9 His-tRNA(His) + 9 Tyr-tRNA(Tyr) + 22 Ala-tRNA(Ala) + 14 Asn-tRNA(Asn) + 13 Gln-tRNA(Gln) + 20 Gly-tRNA(Gly) + 23 Lys-tRNA(Lys) + 21 Phe-tRNA(Phe) + 20 Pro-tRNA(Pro) + 22 Ser-tRNA(Ser) + 19 Thr-tRNA(Thr) + 15 Asp-tRNA(Asp) + 15 s_0428 + 26 s_0748 -> 1366 H+ + 683 ADP + 1366 phosphate + 683 GDP + 21 tRNA(Val), cytoplasmic + 23 tRNA(Ile), cytoplasmic + 26 tRNA(Leu), cytoplasmic + 3 tRNA(Trp), cytoplasmic + 15 tRNA(Met), cytoplasmic + 5 tRNA(Cys), cytoplasmic + 9 tRNA(His), cytoplasmic + 9 tRNA(Tyr), cytoplasmic + 22 tRNA(Ala), cytoplasmic + 14 tRNA(Asn), cytoplasmic + 13 tRNA(Gln), cytoplasmic + 20 tRNA(Gly), cytoplasmic + 23 tRNA(Lys), cytoplasmic + 21 tRNA(Phe), cytoplasmic + 20 tRNA(Pro), cytoplasmic + 22 tRNA(Ser), cytoplasmic + 19 tRNA(Thr), cytoplasmic + 15 tRNA(Asp), cytoplasmic + KLMA 30225 peptide + 15 s_1583 + 26 s_1591  (cytoplasm)

15106. r_KLMA_30227_peptide_translation
   3853 ATP + 7706 H2O + 3853 GTP + 104 Val-tRNA(Val) + 119 Ile-tRNA(Ile) + 207 Leu-tRNA(Leu) + 12 Trp-tRNA(Trp) + 41 Met-tRNA(Met) + 16 Cys-tRNA(Cys) + 53 His-tRNA(His) + 43 Tyr-tRNA(Tyr) + 93 Ala-tRNA(Ala) + 151 Asn-tRNA(Asn) + 73 Gln-tRNA(Gln) + 92 Gly-tRNA(Gly) + 129 Lys-tRNA(Lys) + 66 Phe-tRNA(Phe) + 80 Pro-tRNA(Pro) + 218 Ser-tRNA(Ser) + 132 Thr-tRNA(Thr) + 127 Asp-tRNA(Asp) + 78 s_0428 + 92 s_0748 -> 7706 H+ + 3853 ADP + 7706 phosphate + 3853 GDP + 104 tRNA(Val), cytoplasmic + 119 tRNA(Ile), cytoplasmic + 207 tRNA(Leu), cytoplasmic + 12 tRNA(Trp), cytoplasmic + 41 tRNA(Met), cytoplasmic + 16 tRNA(Cys), cytoplasmic + 53 tRNA(His), cytoplasmic + 43 tRNA(Tyr), cytoplasmic + 93 tRNA(Ala), cytoplasmic + 151 tRNA(Asn), cytoplasmic + 73 tRNA(Gln), cytoplasmic + 92 tRNA(Gly), cytoplasmic + 129 tRNA(Lys), cytoplasmic + 66 tRNA(Phe), cytoplasmic + 80 tRNA(Pro), cytoplasmic + 218 tRNA(Ser), cytoplasmic + 132 tRNA(Thr), cytoplasmic + 127 tRNA(Asp), cytoplasmic + KLMA 30227 peptide + 78 s_1583 + 92 s_1591  (cytoplasm)

15107. r_KLMA_30233_peptide_translation
   1493 ATP + 2986 H2O + 1493 GTP + 53 Val-tRNA(Val) + 40 Ile-tRNA(Ile) + 77 Leu-tRNA(Leu) + 24 Trp-tRNA(Trp) + 25 Met-tRNA(Met) + 11 Cys-tRNA(Cys) + 20 His-tRNA(His) + 36 Tyr-tRNA(Tyr) + 37 Ala-tRNA(Ala) + 37 Asn-tRNA(Asn) + 18 Gln-tRNA(Gln) + 51 Gly-tRNA(Gly) + 38 Lys-tRNA(Lys) + 49 Phe-tRNA(Phe) + 35 Pro-tRNA(Pro) + 55 Ser-tRNA(Ser) + 40 Thr-tRNA(Thr) + 39 Asp-tRNA(Asp) + 31 s_0428 + 30 s_0748 -> 2986 H+ + 1493 ADP + 2986 phosphate + 1493 GDP + 53 tRNA(Val), cytoplasmic + 40 tRNA(Ile), cytoplasmic + 77 tRNA(Leu), cytoplasmic + 24 tRNA(Trp), cytoplasmic + 25 tRNA(Met), cytoplasmic + 11 tRNA(Cys), cytoplasmic + 20 tRNA(His), cytoplasmic + 36 tRNA(Tyr), cytoplasmic + 37 tRNA(Ala), cytoplasmic + 37 tRNA(Asn), cytoplasmic + 18 tRNA(Gln), cytoplasmic + 51 tRNA(Gly), cytoplasmic + 38 tRNA(Lys), cytoplasmic + 49 tRNA(Phe), cytoplasmic + 35 tRNA(Pro), cytoplasmic + 55 tRNA(Ser), cytoplasmic + 40 tRNA(Thr), cytoplasmic + 39 tRNA(Asp), cytoplasmic + KLMA 30233 peptide + 31 s_1583 + 30 s_1591  (cytoplasm)

15108. r_KLMA_30234_peptide_translation
   861 ATP + 1722 H2O + 861 GTP + 38 Val-tRNA(Val) + 41 Ile-tRNA(Ile) + 54 Leu-tRNA(Leu) + 7 Trp-tRNA(Trp) + 12 Met-tRNA(Met) + 4 Cys-tRNA(Cys) + 10 His-tRNA(His) + 14 Tyr-tRNA(Tyr) + 27 Ala-tRNA(Ala) + 19 Asn-tRNA(Asn) + 12 Gln-tRNA(Gln) + 22 Gly-tRNA(Gly) + 11 Lys-tRNA(Lys) + 36 Phe-tRNA(Phe) + 10 Pro-tRNA(Pro) + 43 Ser-tRNA(Ser) + 27 Thr-tRNA(Thr) + 17 Asp-tRNA(Asp) + 12 s_0428 + 14 s_0748 -> 1722 H+ + 861 ADP + 1722 phosphate + 861 GDP + 38 tRNA(Val), cytoplasmic + 41 tRNA(Ile), cytoplasmic + 54 tRNA(Leu), cytoplasmic + 7 tRNA(Trp), cytoplasmic + 12 tRNA(Met), cytoplasmic + 4 tRNA(Cys), cytoplasmic + 10 tRNA(His), cytoplasmic + 14 tRNA(Tyr), cytoplasmic + 27 tRNA(Ala), cytoplasmic + 19 tRNA(Asn), cytoplasmic + 12 tRNA(Gln), cytoplasmic + 22 tRNA(Gly), cytoplasmic + 11 tRNA(Lys), cytoplasmic + 36 tRNA(Phe), cytoplasmic + 10 tRNA(Pro), cytoplasmic + 43 tRNA(Ser), cytoplasmic + 27 tRNA(Thr), cytoplasmic + 17 tRNA(Asp), cytoplasmic + KLMA 30234 peptide + 12 s_1583 + 14 s_1591  (cytoplasm)

15109. r_KLMA_30243_peptide_translation
   581 ATP + 1162 H2O + 581 GTP + 17 Val-tRNA(Val) + 16 Ile-tRNA(Ile) + 26 Leu-tRNA(Leu) + 4 Trp-tRNA(Trp) + 8 Met-tRNA(Met) + 5 Cys-tRNA(Cys) + 11 His-tRNA(His) + 10 Tyr-tRNA(Tyr) + 18 Ala-tRNA(Ala) + 20 Asn-tRNA(Asn) + 6 Gln-tRNA(Gln) + 20 Gly-tRNA(Gly) + 19 Lys-tRNA(Lys) + 9 Phe-tRNA(Phe) + 6 Pro-tRNA(Pro) + 15 Ser-tRNA(Ser) + 27 Thr-tRNA(Thr) + 17 Asp-tRNA(Asp) + 16 s_0428 + 20 s_0748 -> 1162 H+ + 581 ADP + 1162 phosphate + 581 GDP + 17 tRNA(Val), cytoplasmic + 16 tRNA(Ile), cytoplasmic + 26 tRNA(Leu), cytoplasmic + 4 tRNA(Trp), cytoplasmic + 8 tRNA(Met), cytoplasmic + 5 tRNA(Cys), cytoplasmic + 11 tRNA(His), cytoplasmic + 10 tRNA(Tyr), cytoplasmic + 18 tRNA(Ala), cytoplasmic + 20 tRNA(Asn), cytoplasmic + 6 tRNA(Gln), cytoplasmic + 20 tRNA(Gly), cytoplasmic + 19 tRNA(Lys), cytoplasmic + 9 tRNA(Phe), cytoplasmic + 6 tRNA(Pro), cytoplasmic + 15 tRNA(Ser), cytoplasmic + 27 tRNA(Thr), cytoplasmic + 17 tRNA(Asp), cytoplasmic + KLMA 30243 peptide + 16 s_1583 + 20 s_1591  (cytoplasm)

15110. r_KLMA_30247_peptide_translation
   1525 ATP + 3050 H2O + 1525 GTP + 62 Val-tRNA(Val) + 40 Ile-tRNA(Ile) + 69 Leu-tRNA(Leu) + 8 Trp-tRNA(Trp) + 20 Met-tRNA(Met) + 11 Cys-tRNA(Cys) + 17 His-tRNA(His) + 30 Tyr-tRNA(Tyr) + 47 Ala-tRNA(Ala) + 35 Asn-tRNA(Asn) + 20 Gln-tRNA(Gln) + 34 Gly-tRNA(Gly) + 56 Lys-tRNA(Lys) + 34 Phe-tRNA(Phe) + 45 Pro-tRNA(Pro) + 58 Ser-tRNA(Ser) + 44 Thr-tRNA(Thr) + 43 Asp-tRNA(Asp) + 43 s_0428 + 46 s_0748 -> 3050 H+ + 1525 ADP + 3050 phosphate + 1525 GDP + 62 tRNA(Val), cytoplasmic + 40 tRNA(Ile), cytoplasmic + 69 tRNA(Leu), cytoplasmic + 8 tRNA(Trp), cytoplasmic + 20 tRNA(Met), cytoplasmic + 11 tRNA(Cys), cytoplasmic + 17 tRNA(His), cytoplasmic + 30 tRNA(Tyr), cytoplasmic + 47 tRNA(Ala), cytoplasmic + 35 tRNA(Asn), cytoplasmic + 20 tRNA(Gln), cytoplasmic + 34 tRNA(Gly), cytoplasmic + 56 tRNA(Lys), cytoplasmic + 34 tRNA(Phe), cytoplasmic + 45 tRNA(Pro), cytoplasmic + 58 tRNA(Ser), cytoplasmic + 44 tRNA(Thr), cytoplasmic + 43 tRNA(Asp), cytoplasmic + KLMA 30247 peptide + 43 s_1583 + 46 s_1591  (cytoplasm)

15111. r_KLMA_30250_peptide_translation
   1233 ATP + 2466 H2O + 1233 GTP + 47 Val-tRNA(Val) + 39 Ile-tRNA(Ile) + 70 Leu-tRNA(Leu) + 3 Trp-tRNA(Trp) + 11 Met-tRNA(Met) + 6 Cys-tRNA(Cys) + 12 His-tRNA(His) + 13 Tyr-tRNA(Tyr) + 31 Ala-tRNA(Ala) + 26 Asn-tRNA(Asn) + 36 Gln-tRNA(Gln) + 46 Gly-tRNA(Gly) + 35 Lys-tRNA(Lys) + 21 Phe-tRNA(Phe) + 26 Pro-tRNA(Pro) + 54 Ser-tRNA(Ser) + 39 Thr-tRNA(Thr) + 30 Asp-tRNA(Asp) + 28 s_0428 + 43 s_0748 -> 2466 H+ + 1233 ADP + 2466 phosphate + 1233 GDP + 47 tRNA(Val), cytoplasmic + 39 tRNA(Ile), cytoplasmic + 70 tRNA(Leu), cytoplasmic + 3 tRNA(Trp), cytoplasmic + 11 tRNA(Met), cytoplasmic + 6 tRNA(Cys), cytoplasmic + 12 tRNA(His), cytoplasmic + 13 tRNA(Tyr), cytoplasmic + 31 tRNA(Ala), cytoplasmic + 26 tRNA(Asn), cytoplasmic + 36 tRNA(Gln), cytoplasmic + 46 tRNA(Gly), cytoplasmic + 35 tRNA(Lys), cytoplasmic + 21 tRNA(Phe), cytoplasmic + 26 tRNA(Pro), cytoplasmic + 54 tRNA(Ser), cytoplasmic + 39 tRNA(Thr), cytoplasmic + 30 tRNA(Asp), cytoplasmic + KLMA 30250 peptide + 28 s_1583 + 43 s_1591  (cytoplasm)

15112. r_KLMA_30254_peptide_translation
   1405 ATP + 2810 H2O + 1405 GTP + 39 Val-tRNA(Val) + 34 Ile-tRNA(Ile) + 46 Leu-tRNA(Leu) + 6 Trp-tRNA(Trp) + 15 Met-tRNA(Met) + Cys-tRNA(Cys) + 19 His-tRNA(His) + 5 Tyr-tRNA(Tyr) + 76 Ala-tRNA(Ala) + 35 Asn-tRNA(Asn) + 29 Gln-tRNA(Gln) + 52 Gly-tRNA(Gly) + 39 Lys-tRNA(Lys) + 13 Phe-tRNA(Phe) + 51 Pro-tRNA(Pro) + 68 Ser-tRNA(Ser) + 42 Thr-tRNA(Thr) + 65 Asp-tRNA(Asp) + 22 s_0428 + 45 s_0748 -> 2810 H+ + 1405 ADP + 2810 phosphate + 1405 GDP + 39 tRNA(Val), cytoplasmic + 34 tRNA(Ile), cytoplasmic + 46 tRNA(Leu), cytoplasmic + 6 tRNA(Trp), cytoplasmic + 15 tRNA(Met), cytoplasmic + tRNA(Cys), cytoplasmic + 19 tRNA(His), cytoplasmic + 5 tRNA(Tyr), cytoplasmic + 76 tRNA(Ala), cytoplasmic + 35 tRNA(Asn), cytoplasmic + 29 tRNA(Gln), cytoplasmic + 52 tRNA(Gly), cytoplasmic + 39 tRNA(Lys), cytoplasmic + 13 tRNA(Phe), cytoplasmic + 51 tRNA(Pro), cytoplasmic + 68 tRNA(Ser), cytoplasmic + 42 tRNA(Thr), cytoplasmic + 65 tRNA(Asp), cytoplasmic + KLMA 30254 peptide + 22 s_1583 + 45 s_1591  (cytoplasm)

15113. r_KLMA_30267_peptide_translation
   587 ATP + 1174 H2O + 587 GTP + 20 Val-tRNA(Val) + 11 Ile-tRNA(Ile) + 21 Leu-tRNA(Leu) + 5 Trp-tRNA(Trp) + 8 Met-tRNA(Met) + 3 Cys-tRNA(Cys) + 8 His-tRNA(His) + 14 Tyr-tRNA(Tyr) + 39 Ala-tRNA(Ala) + 9 Asn-tRNA(Asn) + 8 Gln-tRNA(Gln) + 23 Gly-tRNA(Gly) + 16 Lys-tRNA(Lys) + 10 Phe-tRNA(Phe) + 21 Pro-tRNA(Pro) + 16 Ser-tRNA(Ser) + 14 Thr-tRNA(Thr) + 16 Asp-tRNA(Asp) + 15 s_0428 + 16 s_0748 -> 1174 H+ + 587 ADP + 1174 phosphate + 587 GDP + 20 tRNA(Val), cytoplasmic + 11 tRNA(Ile), cytoplasmic + 21 tRNA(Leu), cytoplasmic + 5 tRNA(Trp), cytoplasmic + 8 tRNA(Met), cytoplasmic + 3 tRNA(Cys), cytoplasmic + 8 tRNA(His), cytoplasmic + 14 tRNA(Tyr), cytoplasmic + 39 tRNA(Ala), cytoplasmic + 9 tRNA(Asn), cytoplasmic + 8 tRNA(Gln), cytoplasmic + 23 tRNA(Gly), cytoplasmic + 16 tRNA(Lys), cytoplasmic + 10 tRNA(Phe), cytoplasmic + 21 tRNA(Pro), cytoplasmic + 16 tRNA(Ser), cytoplasmic + 14 tRNA(Thr), cytoplasmic + 16 tRNA(Asp), cytoplasmic + KLMA 30267 peptide + 15 s_1583 + 16 s_1591  (cytoplasm)

15114. r_KLMA_30269_peptide_translation
   1125 ATP + 2250 H2O + 1125 GTP + 48 Val-tRNA(Val) + 37 Ile-tRNA(Ile) + 79 Leu-tRNA(Leu) + 15 Trp-tRNA(Trp) + 10 Met-tRNA(Met) + 8 Cys-tRNA(Cys) + 8 His-tRNA(His) + 29 Tyr-tRNA(Tyr) + 32 Ala-tRNA(Ala) + 17 Asn-tRNA(Asn) + 18 Gln-tRNA(Gln) + 22 Gly-tRNA(Gly) + 26 Lys-tRNA(Lys) + 64 Phe-tRNA(Phe) + 26 Pro-tRNA(Pro) + 41 Ser-tRNA(Ser) + 33 Thr-tRNA(Thr) + 21 Asp-tRNA(Asp) + 20 s_0428 + 8 s_0748 -> 2250 H+ + 1125 ADP + 2250 phosphate + 1125 GDP + 48 tRNA(Val), cytoplasmic + 37 tRNA(Ile), cytoplasmic + 79 tRNA(Leu), cytoplasmic + 15 tRNA(Trp), cytoplasmic + 10 tRNA(Met), cytoplasmic + 8 tRNA(Cys), cytoplasmic + 8 tRNA(His), cytoplasmic + 29 tRNA(Tyr), cytoplasmic + 32 tRNA(Ala), cytoplasmic + 17 tRNA(Asn), cytoplasmic + 18 tRNA(Gln), cytoplasmic + 22 tRNA(Gly), cytoplasmic + 26 tRNA(Lys), cytoplasmic + 64 tRNA(Phe), cytoplasmic + 26 tRNA(Pro), cytoplasmic + 41 tRNA(Ser), cytoplasmic + 33 tRNA(Thr), cytoplasmic + 21 tRNA(Asp), cytoplasmic + KLMA 30269 peptide + 20 s_1583 + 8 s_1591  (cytoplasm)

15115. r_KLMA_30274_peptide_translation
   977 ATP + 1954 H2O + 977 GTP + 40 Val-tRNA(Val) + 25 Ile-tRNA(Ile) + 54 Leu-tRNA(Leu) + 2 Trp-tRNA(Trp) + 10 Met-tRNA(Met) + 3 Cys-tRNA(Cys) + 12 His-tRNA(His) + 11 Tyr-tRNA(Tyr) + 32 Ala-tRNA(Ala) + 22 Asn-tRNA(Asn) + 16 Gln-tRNA(Gln) + 41 Gly-tRNA(Gly) + 38 Lys-tRNA(Lys) + 21 Phe-tRNA(Phe) + 17 Pro-tRNA(Pro) + 46 Ser-tRNA(Ser) + 29 Thr-tRNA(Thr) + 27 Asp-tRNA(Asp) + 15 s_0428 + 27 s_0748 -> 1954 H+ + 977 ADP + 1954 phosphate + 977 GDP + 40 tRNA(Val), cytoplasmic + 25 tRNA(Ile), cytoplasmic + 54 tRNA(Leu), cytoplasmic + 2 tRNA(Trp), cytoplasmic + 10 tRNA(Met), cytoplasmic + 3 tRNA(Cys), cytoplasmic + 12 tRNA(His), cytoplasmic + 11 tRNA(Tyr), cytoplasmic + 32 tRNA(Ala), cytoplasmic + 22 tRNA(Asn), cytoplasmic + 16 tRNA(Gln), cytoplasmic + 41 tRNA(Gly), cytoplasmic + 38 tRNA(Lys), cytoplasmic + 21 tRNA(Phe), cytoplasmic + 17 tRNA(Pro), cytoplasmic + 46 tRNA(Ser), cytoplasmic + 29 tRNA(Thr), cytoplasmic + 27 tRNA(Asp), cytoplasmic + KLMA 30274 peptide + 15 s_1583 + 27 s_1591  (cytoplasm)

15116. r_KLMA_30275_peptide_translation
   785 ATP + 1570 H2O + 785 GTP + 22 Val-tRNA(Val) + 26 Ile-tRNA(Ile) + 36 Leu-tRNA(Leu) + 3 Trp-tRNA(Trp) + 12 Met-tRNA(Met) + 8 Cys-tRNA(Cys) + 16 His-tRNA(His) + 15 Tyr-tRNA(Tyr) + 31 Ala-tRNA(Ala) + 17 Asn-tRNA(Asn) + 10 Gln-tRNA(Gln) + 29 Gly-tRNA(Gly) + 27 Lys-tRNA(Lys) + 13 Phe-tRNA(Phe) + 17 Pro-tRNA(Pro) + 24 Ser-tRNA(Ser) + 26 Thr-tRNA(Thr) + 25 Asp-tRNA(Asp) + 13 s_0428 + 22 s_0748 -> 1570 H+ + 785 ADP + 1570 phosphate + 785 GDP + 22 tRNA(Val), cytoplasmic + 26 tRNA(Ile), cytoplasmic + 36 tRNA(Leu), cytoplasmic + 3 tRNA(Trp), cytoplasmic + 12 tRNA(Met), cytoplasmic + 8 tRNA(Cys), cytoplasmic + 16 tRNA(His), cytoplasmic + 15 tRNA(Tyr), cytoplasmic + 31 tRNA(Ala), cytoplasmic + 17 tRNA(Asn), cytoplasmic + 10 tRNA(Gln), cytoplasmic + 29 tRNA(Gly), cytoplasmic + 27 tRNA(Lys), cytoplasmic + 13 tRNA(Phe), cytoplasmic + 17 tRNA(Pro), cytoplasmic + 24 tRNA(Ser), cytoplasmic + 26 tRNA(Thr), cytoplasmic + 25 tRNA(Asp), cytoplasmic + KLMA 30275 peptide + 13 s_1583 + 22 s_1591  (cytoplasm)

15117. r_KLMA_30276_peptide_translation
   1169 ATP + 2338 H2O + 1169 GTP + 59 Val-tRNA(Val) + 55 Ile-tRNA(Ile) + 62 Leu-tRNA(Leu) + 14 Trp-tRNA(Trp) + 15 Met-tRNA(Met) + 11 Cys-tRNA(Cys) + 13 His-tRNA(His) + 22 Tyr-tRNA(Tyr) + 49 Ala-tRNA(Ala) + 14 Asn-tRNA(Asn) + 14 Gln-tRNA(Gln) + 42 Gly-tRNA(Gly) + 33 Lys-tRNA(Lys) + 23 Phe-tRNA(Phe) + 16 Pro-tRNA(Pro) + 49 Ser-tRNA(Ser) + 36 Thr-tRNA(Thr) + 14 Asp-tRNA(Asp) + 22 s_0428 + 21 s_0748 -> 2338 H+ + 1169 ADP + 2338 phosphate + 1169 GDP + 59 tRNA(Val), cytoplasmic + 55 tRNA(Ile), cytoplasmic + 62 tRNA(Leu), cytoplasmic + 14 tRNA(Trp), cytoplasmic + 15 tRNA(Met), cytoplasmic + 11 tRNA(Cys), cytoplasmic + 13 tRNA(His), cytoplasmic + 22 tRNA(Tyr), cytoplasmic + 49 tRNA(Ala), cytoplasmic + 14 tRNA(Asn), cytoplasmic + 14 tRNA(Gln), cytoplasmic + 42 tRNA(Gly), cytoplasmic + 33 tRNA(Lys), cytoplasmic + 23 tRNA(Phe), cytoplasmic + 16 tRNA(Pro), cytoplasmic + 49 tRNA(Ser), cytoplasmic + 36 tRNA(Thr), cytoplasmic + 14 tRNA(Asp), cytoplasmic + KLMA 30276 peptide + 22 s_1583 + 21 s_1591  (cytoplasm)

15118. r_KLMA_30281_peptide_translation
   1055 ATP + 2110 H2O + 1055 GTP + 40 Val-tRNA(Val) + 20 Ile-tRNA(Ile) + 54 Leu-tRNA(Leu) + 5 Trp-tRNA(Trp) + 10 Met-tRNA(Met) + 11 Cys-tRNA(Cys) + 13 His-tRNA(His) + 15 Tyr-tRNA(Tyr) + 31 Ala-tRNA(Ala) + 24 Asn-tRNA(Asn) + 21 Gln-tRNA(Gln) + 39 Gly-tRNA(Gly) + 33 Lys-tRNA(Lys) + 20 Phe-tRNA(Phe) + 31 Pro-tRNA(Pro) + 48 Ser-tRNA(Ser) + 35 Thr-tRNA(Thr) + 22 Asp-tRNA(Asp) + 17 s_0428 + 38 s_0748 -> 2110 H+ + 1055 ADP + 2110 phosphate + 1055 GDP + 40 tRNA(Val), cytoplasmic + 20 tRNA(Ile), cytoplasmic + 54 tRNA(Leu), cytoplasmic + 5 tRNA(Trp), cytoplasmic + 10 tRNA(Met), cytoplasmic + 11 tRNA(Cys), cytoplasmic + 13 tRNA(His), cytoplasmic + 15 tRNA(Tyr), cytoplasmic + 31 tRNA(Ala), cytoplasmic + 24 tRNA(Asn), cytoplasmic + 21 tRNA(Gln), cytoplasmic + 39 tRNA(Gly), cytoplasmic + 33 tRNA(Lys), cytoplasmic + 20 tRNA(Phe), cytoplasmic + 31 tRNA(Pro), cytoplasmic + 48 tRNA(Ser), cytoplasmic + 35 tRNA(Thr), cytoplasmic + 22 tRNA(Asp), cytoplasmic + KLMA 30281 peptide + 17 s_1583 + 38 s_1591  (cytoplasm)

15119. r_KLMA_30282_peptide_translation
   1031 ATP + 2062 H2O + 1031 GTP + 30 Val-tRNA(Val) + 26 Ile-tRNA(Ile) + 45 Leu-tRNA(Leu) + 4 Trp-tRNA(Trp) + 17 Met-tRNA(Met) + 8 Cys-tRNA(Cys) + 13 His-tRNA(His) + 16 Tyr-tRNA(Tyr) + 24 Ala-tRNA(Ala) + 27 Asn-tRNA(Asn) + 16 Gln-tRNA(Gln) + 25 Gly-tRNA(Gly) + 39 Lys-tRNA(Lys) + 21 Phe-tRNA(Phe) + 23 Pro-tRNA(Pro) + 53 Ser-tRNA(Ser) + 32 Thr-tRNA(Thr) + 30 Asp-tRNA(Asp) + 24 s_0428 + 42 s_0748 -> 2062 H+ + 1031 ADP + 2062 phosphate + 1031 GDP + 30 tRNA(Val), cytoplasmic + 26 tRNA(Ile), cytoplasmic + 45 tRNA(Leu), cytoplasmic + 4 tRNA(Trp), cytoplasmic + 17 tRNA(Met), cytoplasmic + 8 tRNA(Cys), cytoplasmic + 13 tRNA(His), cytoplasmic + 16 tRNA(Tyr), cytoplasmic + 24 tRNA(Ala), cytoplasmic + 27 tRNA(Asn), cytoplasmic + 16 tRNA(Gln), cytoplasmic + 25 tRNA(Gly), cytoplasmic + 39 tRNA(Lys), cytoplasmic + 21 tRNA(Phe), cytoplasmic + 23 tRNA(Pro), cytoplasmic + 53 tRNA(Ser), cytoplasmic + 32 tRNA(Thr), cytoplasmic + 30 tRNA(Asp), cytoplasmic + KLMA 30282 peptide + 24 s_1583 + 42 s_1591  (cytoplasm)

15120. r_KLMA_30292_peptide_translation
   457 ATP + 914 H2O + 457 GTP + 14 Val-tRNA(Val) + 16 Ile-tRNA(Ile) + 32 Leu-tRNA(Leu) + 2 Trp-tRNA(Trp) + 3 Met-tRNA(Met) + Cys-tRNA(Cys) + 4 His-tRNA(His) + 8 Tyr-tRNA(Tyr) + 9 Ala-tRNA(Ala) + 5 Asn-tRNA(Asn) + 9 Gln-tRNA(Gln) + 17 Gly-tRNA(Gly) + 19 Lys-tRNA(Lys) + 4 Phe-tRNA(Phe) + 15 Pro-tRNA(Pro) + 21 Ser-tRNA(Ser) + 11 Thr-tRNA(Thr) + 14 Asp-tRNA(Asp) + 10 s_0428 + 14 s_0748 -> 914 H+ + 457 ADP + 914 phosphate + 457 GDP + 14 tRNA(Val), cytoplasmic + 16 tRNA(Ile), cytoplasmic + 32 tRNA(Leu), cytoplasmic + 2 tRNA(Trp), cytoplasmic + 3 tRNA(Met), cytoplasmic + tRNA(Cys), cytoplasmic + 4 tRNA(His), cytoplasmic + 8 tRNA(Tyr), cytoplasmic + 9 tRNA(Ala), cytoplasmic + 5 tRNA(Asn), cytoplasmic + 9 tRNA(Gln), cytoplasmic + 17 tRNA(Gly), cytoplasmic + 19 tRNA(Lys), cytoplasmic + 4 tRNA(Phe), cytoplasmic + 15 tRNA(Pro), cytoplasmic + 21 tRNA(Ser), cytoplasmic + 11 tRNA(Thr), cytoplasmic + 14 tRNA(Asp), cytoplasmic + KLMA 30292 peptide + 10 s_1583 + 14 s_1591  (cytoplasm)

15121. r_KLMA_30295_peptide_translation
   985 ATP + 1970 H2O + 985 GTP + 25 Val-tRNA(Val) + 35 Ile-tRNA(Ile) + 53 Leu-tRNA(Leu) + 4 Trp-tRNA(Trp) + 14 Met-tRNA(Met) + 7 Cys-tRNA(Cys) + 13 His-tRNA(His) + 15 Tyr-tRNA(Tyr) + 23 Ala-tRNA(Ala) + 33 Asn-tRNA(Asn) + 16 Gln-tRNA(Gln) + 21 Gly-tRNA(Gly) + 39 Lys-tRNA(Lys) + 25 Phe-tRNA(Phe) + 23 Pro-tRNA(Pro) + 35 Ser-tRNA(Ser) + 28 Thr-tRNA(Thr) + 26 Asp-tRNA(Asp) + 19 s_0428 + 38 s_0748 -> 1970 H+ + 985 ADP + 1970 phosphate + 985 GDP + 25 tRNA(Val), cytoplasmic + 35 tRNA(Ile), cytoplasmic + 53 tRNA(Leu), cytoplasmic + 4 tRNA(Trp), cytoplasmic + 14 tRNA(Met), cytoplasmic + 7 tRNA(Cys), cytoplasmic + 13 tRNA(His), cytoplasmic + 15 tRNA(Tyr), cytoplasmic + 23 tRNA(Ala), cytoplasmic + 33 tRNA(Asn), cytoplasmic + 16 tRNA(Gln), cytoplasmic + 21 tRNA(Gly), cytoplasmic + 39 tRNA(Lys), cytoplasmic + 25 tRNA(Phe), cytoplasmic + 23 tRNA(Pro), cytoplasmic + 35 tRNA(Ser), cytoplasmic + 28 tRNA(Thr), cytoplasmic + 26 tRNA(Asp), cytoplasmic + KLMA 30295 peptide + 19 s_1583 + 38 s_1591  (cytoplasm)

15122. r_KLMA_30300_peptide_translation
   3133 ATP + 6266 H2O + 3133 GTP + 74 Val-tRNA(Val) + 72 Ile-tRNA(Ile) + 134 Leu-tRNA(Leu) + 19 Trp-tRNA(Trp) + 34 Met-tRNA(Met) + 5 Cys-tRNA(Cys) + 35 His-tRNA(His) + 43 Tyr-tRNA(Tyr) + 89 Ala-tRNA(Ala) + 87 Asn-tRNA(Asn) + 52 Gln-tRNA(Gln) + 99 Gly-tRNA(Gly) + 138 Lys-tRNA(Lys) + 55 Phe-tRNA(Phe) + 58 Pro-tRNA(Pro) + 132 Ser-tRNA(Ser) + 74 Thr-tRNA(Thr) + 112 Asp-tRNA(Asp) + 103 s_0428 + 151 s_0748 -> 6266 H+ + 3133 ADP + 6266 phosphate + 3133 GDP + 74 tRNA(Val), cytoplasmic + 72 tRNA(Ile), cytoplasmic + 134 tRNA(Leu), cytoplasmic + 19 tRNA(Trp), cytoplasmic + 34 tRNA(Met), cytoplasmic + 5 tRNA(Cys), cytoplasmic + 35 tRNA(His), cytoplasmic + 43 tRNA(Tyr), cytoplasmic + 89 tRNA(Ala), cytoplasmic + 87 tRNA(Asn), cytoplasmic + 52 tRNA(Gln), cytoplasmic + 99 tRNA(Gly), cytoplasmic + 138 tRNA(Lys), cytoplasmic + 55 tRNA(Phe), cytoplasmic + 58 tRNA(Pro), cytoplasmic + 132 tRNA(Ser), cytoplasmic + 74 tRNA(Thr), cytoplasmic + 112 tRNA(Asp), cytoplasmic + KLMA 30300 peptide + 103 s_1583 + 151 s_1591  (cytoplasm)

15123. r_KLMA_30302_peptide_translation
   2011 ATP + 4022 H2O + 2011 GTP + 63 Val-tRNA(Val) + 91 Ile-tRNA(Ile) + 124 Leu-tRNA(Leu) + 21 Trp-tRNA(Trp) + 26 Met-tRNA(Met) + 19 Cys-tRNA(Cys) + 23 His-tRNA(His) + 33 Tyr-tRNA(Tyr) + 55 Ala-tRNA(Ala) + 47 Asn-tRNA(Asn) + 42 Gln-tRNA(Gln) + 59 Gly-tRNA(Gly) + 44 Lys-tRNA(Lys) + 68 Phe-tRNA(Phe) + 37 Pro-tRNA(Pro) + 82 Ser-tRNA(Ser) + 55 Thr-tRNA(Thr) + 48 Asp-tRNA(Asp) + 33 s_0428 + 35 s_0748 -> 4022 H+ + 2011 ADP + 4022 phosphate + 2011 GDP + 63 tRNA(Val), cytoplasmic + 91 tRNA(Ile), cytoplasmic + 124 tRNA(Leu), cytoplasmic + 21 tRNA(Trp), cytoplasmic + 26 tRNA(Met), cytoplasmic + 19 tRNA(Cys), cytoplasmic + 23 tRNA(His), cytoplasmic + 33 tRNA(Tyr), cytoplasmic + 55 tRNA(Ala), cytoplasmic + 47 tRNA(Asn), cytoplasmic + 42 tRNA(Gln), cytoplasmic + 59 tRNA(Gly), cytoplasmic + 44 tRNA(Lys), cytoplasmic + 68 tRNA(Phe), cytoplasmic + 37 tRNA(Pro), cytoplasmic + 82 tRNA(Ser), cytoplasmic + 55 tRNA(Thr), cytoplasmic + 48 tRNA(Asp), cytoplasmic + KLMA 30302 peptide + 33 s_1583 + 35 s_1591  (cytoplasm)

15124. r_KLMA_30305_peptide_translation
   1453 ATP + 2906 H2O + 1453 GTP + 65 Val-tRNA(Val) + 62 Ile-tRNA(Ile) + 68 Leu-tRNA(Leu) + 13 Trp-tRNA(Trp) + 25 Met-tRNA(Met) + 10 Cys-tRNA(Cys) + 7 His-tRNA(His) + 35 Tyr-tRNA(Tyr) + 82 Ala-tRNA(Ala) + 19 Asn-tRNA(Asn) + 15 Gln-tRNA(Gln) + 53 Gly-tRNA(Gly) + 27 Lys-tRNA(Lys) + 34 Phe-tRNA(Phe) + 27 Pro-tRNA(Pro) + 60 Ser-tRNA(Ser) + 49 Thr-tRNA(Thr) + 26 Asp-tRNA(Asp) + 21 s_0428 + 28 s_0748 -> 2906 H+ + 1453 ADP + 2906 phosphate + 1453 GDP + 65 tRNA(Val), cytoplasmic + 62 tRNA(Ile), cytoplasmic + 68 tRNA(Leu), cytoplasmic + 13 tRNA(Trp), cytoplasmic + 25 tRNA(Met), cytoplasmic + 10 tRNA(Cys), cytoplasmic + 7 tRNA(His), cytoplasmic + 35 tRNA(Tyr), cytoplasmic + 82 tRNA(Ala), cytoplasmic + 19 tRNA(Asn), cytoplasmic + 15 tRNA(Gln), cytoplasmic + 53 tRNA(Gly), cytoplasmic + 27 tRNA(Lys), cytoplasmic + 34 tRNA(Phe), cytoplasmic + 27 tRNA(Pro), cytoplasmic + 60 tRNA(Ser), cytoplasmic + 49 tRNA(Thr), cytoplasmic + 26 tRNA(Asp), cytoplasmic + KLMA 30305 peptide + 21 s_1583 + 28 s_1591  (cytoplasm)

15125. r_KLMA_30310_peptide_translation
   989 ATP + 1978 H2O + 989 GTP + 37 Val-tRNA(Val) + 40 Ile-tRNA(Ile) + 60 Leu-tRNA(Leu) + 10 Trp-tRNA(Trp) + 12 Met-tRNA(Met) + 11 Cys-tRNA(Cys) + 5 His-tRNA(His) + 19 Tyr-tRNA(Tyr) + 42 Ala-tRNA(Ala) + 18 Asn-tRNA(Asn) + 10 Gln-tRNA(Gln) + 48 Gly-tRNA(Gly) + 22 Lys-tRNA(Lys) + 28 Phe-tRNA(Phe) + 19 Pro-tRNA(Pro) + 36 Ser-tRNA(Ser) + 28 Thr-tRNA(Thr) + 18 Asp-tRNA(Asp) + 19 s_0428 + 12 s_0748 -> 1978 H+ + 989 ADP + 1978 phosphate + 989 GDP + 37 tRNA(Val), cytoplasmic + 40 tRNA(Ile), cytoplasmic + 60 tRNA(Leu), cytoplasmic + 10 tRNA(Trp), cytoplasmic + 12 tRNA(Met), cytoplasmic + 11 tRNA(Cys), cytoplasmic + 5 tRNA(His), cytoplasmic + 19 tRNA(Tyr), cytoplasmic + 42 tRNA(Ala), cytoplasmic + 18 tRNA(Asn), cytoplasmic + 10 tRNA(Gln), cytoplasmic + 48 tRNA(Gly), cytoplasmic + 22 tRNA(Lys), cytoplasmic + 28 tRNA(Phe), cytoplasmic + 19 tRNA(Pro), cytoplasmic + 36 tRNA(Ser), cytoplasmic + 28 tRNA(Thr), cytoplasmic + 18 tRNA(Asp), cytoplasmic + KLMA 30310 peptide + 19 s_1583 + 12 s_1591  (cytoplasm)

15126. r_KLMA_30312_peptide_translation
   1563 ATP + 3126 H2O + 1563 GTP + 46 Val-tRNA(Val) + 49 Ile-tRNA(Ile) + 63 Leu-tRNA(Leu) + 10 Trp-tRNA(Trp) + 16 Met-tRNA(Met) + 7 Cys-tRNA(Cys) + 17 His-tRNA(His) + 21 Tyr-tRNA(Tyr) + 69 Ala-tRNA(Ala) + 44 Asn-tRNA(Asn) + 21 Gln-tRNA(Gln) + 73 Gly-tRNA(Gly) + 58 Lys-tRNA(Lys) + 32 Phe-tRNA(Phe) + 40 Pro-tRNA(Pro) + 41 Ser-tRNA(Ser) + 53 Thr-tRNA(Thr) + 48 Asp-tRNA(Asp) + 30 s_0428 + 43 s_0748 -> 3126 H+ + 1563 ADP + 3126 phosphate + 1563 GDP + 46 tRNA(Val), cytoplasmic + 49 tRNA(Ile), cytoplasmic + 63 tRNA(Leu), cytoplasmic + 10 tRNA(Trp), cytoplasmic + 16 tRNA(Met), cytoplasmic + 7 tRNA(Cys), cytoplasmic + 17 tRNA(His), cytoplasmic + 21 tRNA(Tyr), cytoplasmic + 69 tRNA(Ala), cytoplasmic + 44 tRNA(Asn), cytoplasmic + 21 tRNA(Gln), cytoplasmic + 73 tRNA(Gly), cytoplasmic + 58 tRNA(Lys), cytoplasmic + 32 tRNA(Phe), cytoplasmic + 40 tRNA(Pro), cytoplasmic + 41 tRNA(Ser), cytoplasmic + 53 tRNA(Thr), cytoplasmic + 48 tRNA(Asp), cytoplasmic + KLMA 30312 peptide + 30 s_1583 + 43 s_1591  (cytoplasm)

15127. r_KLMA_30314_peptide_translation
   3817 ATP + 7634 H2O + 3817 GTP + 117 Val-tRNA(Val) + 140 Ile-tRNA(Ile) + 224 Leu-tRNA(Leu) + 15 Trp-tRNA(Trp) + 45 Met-tRNA(Met) + 25 Cys-tRNA(Cys) + 51 His-tRNA(His) + 69 Tyr-tRNA(Tyr) + 103 Ala-tRNA(Ala) + 102 Asn-tRNA(Asn) + 58 Gln-tRNA(Gln) + 66 Gly-tRNA(Gly) + 138 Lys-tRNA(Lys) + 103 Phe-tRNA(Phe) + 62 Pro-tRNA(Pro) + 186 Ser-tRNA(Ser) + 104 Thr-tRNA(Thr) + 100 Asp-tRNA(Asp) + 84 s_0428 + 116 s_0748 -> 7634 H+ + 3817 ADP + 7634 phosphate + 3817 GDP + 117 tRNA(Val), cytoplasmic + 140 tRNA(Ile), cytoplasmic + 224 tRNA(Leu), cytoplasmic + 15 tRNA(Trp), cytoplasmic + 45 tRNA(Met), cytoplasmic + 25 tRNA(Cys), cytoplasmic + 51 tRNA(His), cytoplasmic + 69 tRNA(Tyr), cytoplasmic + 103 tRNA(Ala), cytoplasmic + 102 tRNA(Asn), cytoplasmic + 58 tRNA(Gln), cytoplasmic + 66 tRNA(Gly), cytoplasmic + 138 tRNA(Lys), cytoplasmic + 103 tRNA(Phe), cytoplasmic + 62 tRNA(Pro), cytoplasmic + 186 tRNA(Ser), cytoplasmic + 104 tRNA(Thr), cytoplasmic + 100 tRNA(Asp), cytoplasmic + KLMA 30314 peptide + 84 s_1583 + 116 s_1591  (cytoplasm)

15128. r_KLMA_30325_peptide_translation
   925 ATP + 1850 H2O + 925 GTP + 35 Val-tRNA(Val) + 26 Ile-tRNA(Ile) + 52 Leu-tRNA(Leu) + 3 Trp-tRNA(Trp) + 10 Met-tRNA(Met) + 7 Cys-tRNA(Cys) + 13 His-tRNA(His) + 15 Tyr-tRNA(Tyr) + 25 Ala-tRNA(Ala) + 26 Asn-tRNA(Asn) + 28 Gln-tRNA(Gln) + 26 Gly-tRNA(Gly) + 26 Lys-tRNA(Lys) + 18 Phe-tRNA(Phe) + 20 Pro-tRNA(Pro) + 36 Ser-tRNA(Ser) + 30 Thr-tRNA(Thr) + 26 Asp-tRNA(Asp) + 20 s_0428 + 20 s_0748 -> 1850 H+ + 925 ADP + 1850 phosphate + 925 GDP + 35 tRNA(Val), cytoplasmic + 26 tRNA(Ile), cytoplasmic + 52 tRNA(Leu), cytoplasmic + 3 tRNA(Trp), cytoplasmic + 10 tRNA(Met), cytoplasmic + 7 tRNA(Cys), cytoplasmic + 13 tRNA(His), cytoplasmic + 15 tRNA(Tyr), cytoplasmic + 25 tRNA(Ala), cytoplasmic + 26 tRNA(Asn), cytoplasmic + 28 tRNA(Gln), cytoplasmic + 26 tRNA(Gly), cytoplasmic + 26 tRNA(Lys), cytoplasmic + 18 tRNA(Phe), cytoplasmic + 20 tRNA(Pro), cytoplasmic + 36 tRNA(Ser), cytoplasmic + 30 tRNA(Thr), cytoplasmic + 26 tRNA(Asp), cytoplasmic + KLMA 30325 peptide + 20 s_1583 + 20 s_1591  (cytoplasm)

15129. r_KLMA_30327_peptide_translation
   1437 ATP + 2874 H2O + 1437 GTP + 57 Val-tRNA(Val) + 55 Ile-tRNA(Ile) + 68 Leu-tRNA(Leu) + 6 Trp-tRNA(Trp) + 16 Met-tRNA(Met) + 8 Cys-tRNA(Cys) + 19 His-tRNA(His) + 19 Tyr-tRNA(Tyr) + 48 Ala-tRNA(Ala) + 32 Asn-tRNA(Asn) + 19 Gln-tRNA(Gln) + 35 Gly-tRNA(Gly) + 53 Lys-tRNA(Lys) + 30 Phe-tRNA(Phe) + 37 Pro-tRNA(Pro) + 57 Ser-tRNA(Ser) + 38 Thr-tRNA(Thr) + 39 Asp-tRNA(Asp) + 42 s_0428 + 40 s_0748 -> 2874 H+ + 1437 ADP + 2874 phosphate + 1437 GDP + 57 tRNA(Val), cytoplasmic + 55 tRNA(Ile), cytoplasmic + 68 tRNA(Leu), cytoplasmic + 6 tRNA(Trp), cytoplasmic + 16 tRNA(Met), cytoplasmic + 8 tRNA(Cys), cytoplasmic + 19 tRNA(His), cytoplasmic + 19 tRNA(Tyr), cytoplasmic + 48 tRNA(Ala), cytoplasmic + 32 tRNA(Asn), cytoplasmic + 19 tRNA(Gln), cytoplasmic + 35 tRNA(Gly), cytoplasmic + 53 tRNA(Lys), cytoplasmic + 30 tRNA(Phe), cytoplasmic + 37 tRNA(Pro), cytoplasmic + 57 tRNA(Ser), cytoplasmic + 38 tRNA(Thr), cytoplasmic + 39 tRNA(Asp), cytoplasmic + KLMA 30327 peptide + 42 s_1583 + 40 s_1591  (cytoplasm)

15130. r_KLMA_30341_peptide_translation
   1465 ATP + 2930 H2O + 1465 GTP + 47 Val-tRNA(Val) + 40 Ile-tRNA(Ile) + 67 Leu-tRNA(Leu) + 19 Trp-tRNA(Trp) + 16 Met-tRNA(Met) + 17 Cys-tRNA(Cys) + 20 His-tRNA(His) + 43 Tyr-tRNA(Tyr) + 44 Ala-tRNA(Ala) + 32 Asn-tRNA(Asn) + 18 Gln-tRNA(Gln) + 42 Gly-tRNA(Gly) + 50 Lys-tRNA(Lys) + 37 Phe-tRNA(Phe) + 36 Pro-tRNA(Pro) + 46 Ser-tRNA(Ser) + 46 Thr-tRNA(Thr) + 32 Asp-tRNA(Asp) + 28 s_0428 + 52 s_0748 -> 2930 H+ + 1465 ADP + 2930 phosphate + 1465 GDP + 47 tRNA(Val), cytoplasmic + 40 tRNA(Ile), cytoplasmic + 67 tRNA(Leu), cytoplasmic + 19 tRNA(Trp), cytoplasmic + 16 tRNA(Met), cytoplasmic + 17 tRNA(Cys), cytoplasmic + 20 tRNA(His), cytoplasmic + 43 tRNA(Tyr), cytoplasmic + 44 tRNA(Ala), cytoplasmic + 32 tRNA(Asn), cytoplasmic + 18 tRNA(Gln), cytoplasmic + 42 tRNA(Gly), cytoplasmic + 50 tRNA(Lys), cytoplasmic + 37 tRNA(Phe), cytoplasmic + 36 tRNA(Pro), cytoplasmic + 46 tRNA(Ser), cytoplasmic + 46 tRNA(Thr), cytoplasmic + 32 tRNA(Asp), cytoplasmic + KLMA 30341 peptide + 28 s_1583 + 52 s_1591  (cytoplasm)

15131. r_KLMA_30348_peptide_translation
   621 ATP + 1242 H2O + 621 GTP + 23 Val-tRNA(Val) + 20 Ile-tRNA(Ile) + 25 Leu-tRNA(Leu) + 6 Trp-tRNA(Trp) + 13 Met-tRNA(Met) + 6 Cys-tRNA(Cys) + 8 His-tRNA(His) + 11 Tyr-tRNA(Tyr) + 35 Ala-tRNA(Ala) + 12 Asn-tRNA(Asn) + 9 Gln-tRNA(Gln) + 27 Gly-tRNA(Gly) + 9 Lys-tRNA(Lys) + 21 Phe-tRNA(Phe) + 19 Pro-tRNA(Pro) + 16 Ser-tRNA(Ser) + 14 Thr-tRNA(Thr) + 7 Asp-tRNA(Asp) + 13 s_0428 + 16 s_0748 -> 1242 H+ + 621 ADP + 1242 phosphate + 621 GDP + 23 tRNA(Val), cytoplasmic + 20 tRNA(Ile), cytoplasmic + 25 tRNA(Leu), cytoplasmic + 6 tRNA(Trp), cytoplasmic + 13 tRNA(Met), cytoplasmic + 6 tRNA(Cys), cytoplasmic + 8 tRNA(His), cytoplasmic + 11 tRNA(Tyr), cytoplasmic + 35 tRNA(Ala), cytoplasmic + 12 tRNA(Asn), cytoplasmic + 9 tRNA(Gln), cytoplasmic + 27 tRNA(Gly), cytoplasmic + 9 tRNA(Lys), cytoplasmic + 21 tRNA(Phe), cytoplasmic + 19 tRNA(Pro), cytoplasmic + 16 tRNA(Ser), cytoplasmic + 14 tRNA(Thr), cytoplasmic + 7 tRNA(Asp), cytoplasmic + KLMA 30348 peptide + 13 s_1583 + 16 s_1591  (cytoplasm)

15132. r_KLMA_30349_peptide_translation
   917 ATP + 1834 H2O + 917 GTP + 24 Val-tRNA(Val) + 26 Ile-tRNA(Ile) + 27 Leu-tRNA(Leu) + 12 Trp-tRNA(Trp) + 6 Met-tRNA(Met) + 8 Cys-tRNA(Cys) + 12 His-tRNA(His) + 26 Tyr-tRNA(Tyr) + 21 Ala-tRNA(Ala) + 27 Asn-tRNA(Asn) + 12 Gln-tRNA(Gln) + 26 Gly-tRNA(Gly) + 32 Lys-tRNA(Lys) + 33 Phe-tRNA(Phe) + 29 Pro-tRNA(Pro) + 29 Ser-tRNA(Ser) + 23 Thr-tRNA(Thr) + 34 Asp-tRNA(Asp) + 20 s_0428 + 31 s_0748 -> 1834 H+ + 917 ADP + 1834 phosphate + 917 GDP + 24 tRNA(Val), cytoplasmic + 26 tRNA(Ile), cytoplasmic + 27 tRNA(Leu), cytoplasmic + 12 tRNA(Trp), cytoplasmic + 6 tRNA(Met), cytoplasmic + 8 tRNA(Cys), cytoplasmic + 12 tRNA(His), cytoplasmic + 26 tRNA(Tyr), cytoplasmic + 21 tRNA(Ala), cytoplasmic + 27 tRNA(Asn), cytoplasmic + 12 tRNA(Gln), cytoplasmic + 26 tRNA(Gly), cytoplasmic + 32 tRNA(Lys), cytoplasmic + 33 tRNA(Phe), cytoplasmic + 29 tRNA(Pro), cytoplasmic + 29 tRNA(Ser), cytoplasmic + 23 tRNA(Thr), cytoplasmic + 34 tRNA(Asp), cytoplasmic + KLMA 30349 peptide + 20 s_1583 + 31 s_1591  (cytoplasm)

15133. r_KLMA_30352_peptide_translation
   1657 ATP + 3314 H2O + 1657 GTP + 53 Val-tRNA(Val) + 75 Ile-tRNA(Ile) + 77 Leu-tRNA(Leu) + 8 Trp-tRNA(Trp) + 18 Met-tRNA(Met) + 15 Cys-tRNA(Cys) + 9 His-tRNA(His) + 36 Tyr-tRNA(Tyr) + 41 Ala-tRNA(Ala) + 57 Asn-tRNA(Asn) + 20 Gln-tRNA(Gln) + 55 Gly-tRNA(Gly) + 34 Lys-tRNA(Lys) + 57 Phe-tRNA(Phe) + 27 Pro-tRNA(Pro) + 89 Ser-tRNA(Ser) + 39 Thr-tRNA(Thr) + 43 Asp-tRNA(Asp) + 45 s_0428 + 30 s_0748 -> 3314 H+ + 1657 ADP + 3314 phosphate + 1657 GDP + 53 tRNA(Val), cytoplasmic + 75 tRNA(Ile), cytoplasmic + 77 tRNA(Leu), cytoplasmic + 8 tRNA(Trp), cytoplasmic + 18 tRNA(Met), cytoplasmic + 15 tRNA(Cys), cytoplasmic + 9 tRNA(His), cytoplasmic + 36 tRNA(Tyr), cytoplasmic + 41 tRNA(Ala), cytoplasmic + 57 tRNA(Asn), cytoplasmic + 20 tRNA(Gln), cytoplasmic + 55 tRNA(Gly), cytoplasmic + 34 tRNA(Lys), cytoplasmic + 57 tRNA(Phe), cytoplasmic + 27 tRNA(Pro), cytoplasmic + 89 tRNA(Ser), cytoplasmic + 39 tRNA(Thr), cytoplasmic + 43 tRNA(Asp), cytoplasmic + KLMA 30352 peptide + 45 s_1583 + 30 s_1591  (cytoplasm)